SRR9222001.asm1 (Gibbons-Lab/2021_microbiome_course_data): Sulfur metabolism
Organism: an organism or community that the file does not name
4 reactions and 3 genes.
The model file names no subsystems; reactions are grouped by the subsystem or pathway that their identifiers have in BiGG, VMH, KEGG or MetaCyc, so a group may be only a fragment of its pathway.

reaction | equation | compartment | EC | gene rule | PMID
APSR: Adenosine 5'-phosphosulfate reductase; | Adenosine 5'-phosphosulfate + Reduced thioredoxin → AMP + 2 H+ + Sulfite + Oxidized thioredoxin | cytosol | 1.8.4.10 | k141_277_119 | -
FDMOtau: FMNH2 dependent monooxygenase | Reduced FMN + O2 + Taurine → Aminoacetaldehyde + FMN C17H19N4O9P + H2O + H+ + Sulfite | cytosol | - | - | -
ALDD31: Aminoacetaldehyde oxidation | Aminoacetaldehyde + H2O + NAD+ ⇌ Glycine + 2 H+ + NADH | cytosol | - | k141_191_17 | -
SULR2pp: Sulfite reductase (menaquinol) periplasmic | 2 H+ [periplasm] + 3 Menaquinol 8 [cytosol] + Sulfite [periplasm] → 3 H2O [periplasm] + Hydrogen sulfide [periplasm] + 3 Menaquinone 8 [cytosol] | several | - | k141_223_126 | -